Phospholipid Biosynthesis CL(14:0/16:0/16:1(9Z)/14:0) (SMP0612358)

Organism: Silanimonas lenta DSM 16282
Category: Metabolite Pathway / Metabolic
Propagated by homology from SMP0001052

Description:
Phospholipids are membrane components in E. coli. The major phospholipids of E. coli are phosphatidylethanolamine, phosphatidylglycerol, and cardiolipin. All phospholipids contain sn-glycerol-3-phosphate esterified with fatty acids at the sn-1 and sn-2 positions. The reaction starts from a glycerone phosphate (dihydroxyacetone phosphate) produced in glycolysis. The glycerone phosphate is transformed into an sn-glycerol 3-phosphate (glycerol 3 phosphate) by NADPH-driven glycerol-3-phosphate dehydrogenase. sn-Glycerol 3-phosphate is transformed to a 1-acyl-sn-glycerol 3-phosphate (lysophosphatidic acid). This can be achieved by an sn-glycerol-3-phosphate acyltransferase that interacts either with a long-chain acyl-CoA or with an acyl-[acp]. The 1-acyl-sn-glycerol 3-phosphate is transformed into a 1,2-diacyl-sn-glycerol 3-phosphate (phosphatidic acid) through a 1-acylglycerol-3-phosphate O-acyltransferase. This compound is then converted into a CPD-diacylglycerol through a CTP phosphatidate cytididyltransferase. CPD-diacylglycerol can be transformed either into an L-1-phosphatidylserine or an L-1-phosphatidylglycerol-phosphate through a phosphatidylserine synthase or a phosphatidylglycerophosphate synthase, respectively. The L-1-phosphatidylserine transforms into L-1-phosphatidylethanolamine through a phosphatidylserine decarboxylase. On the other hand, L-1-phosphatidylglycerol-phosphate gets transformed into an L-1-phosphatidyl-glycerol through a phosphatidylglycerophosphatase. These 2 products combine to produce a cardiolipin and an ethanolamine. The L-1 phosphatidyl-glycerol can also interact with cardiolipin synthase resulting in a glycerol and a cardiolipin.